Tyrosine metabolism in Alcaligenes faecalis subsp faecalis NCIB 8687
Subsystem of AGORA2 Alcaligenes faecalis subsp faecalis NCIB 8687, a genome-scale metabolic model of Alcaligenes faecalis subsp faecalis NCIB 8687, version 2.01. It holds 8 reactions and 19 genes.

- 3,4-Dihydroxymandelaldehyde + H+ + NADH ⇌ 3,4-Dihydroxyphenylethyleneglycol + NAD+ in the cytosol. 3, 4-Dihydroxyphenylethyleneglycol:NAD+ Oxidoreductase (EC 1.1.1.1), encoded by g.24921.CDS.1754 or g.24921.CDS.1129 or g.24921.CDS.1817 or g.24921.CDS.2800 or g.24921.CDS.2671.
- L-Arogenate + NAD+ ⇌ CO2 + NADH + L-tyrosine in the cytosol. Arogenate dehydrogenase (NAD+) (EC 1.3.1.43), encoded by 1156918.4.26_23.peg.
- 2-Oxoglutarate + L-tyrosine ⇌ 3-(4-hydroxyphenyl)pyruvate + L-glutamate in the cytosol. Tyrosine Transaminase (EC 2.6.1.1, 2.6.1.5, 2.6.1.57, 2.6.1.9), encoded by 1156918.4.121_20.peg or 1156918.4.1696_21.peg or 1156918.4.173_21.peg or 1156918.4.2425_21.peg or 1156918.4.3354_21.peg or 1156918.4.3443_21.peg or 1156918.4.3540_21.peg or 1156918.4.7_21.peg or 1156918.4.895_21.peg.
- 3-(4-hydroxyphenyl)pyruvate + O2 → CO2 + homogentisate in the cytosol. 4-Hydroxyphenylpyruvate:Oxygen Oxidoreductase (EC 1.13.11.27), encoded by ((g.24921.CDS.2515)) or ((g.24921.CDS.2515)).
- homogentisate + O2 → 4-maleylacetoacetate + H+ in the cytosol. Homogentisate:Oxygen 1, 2-Oxidoreductase (Decyclizing) (EC 1.13.11.5), encoded by g.24921.CDS.2881.
- Oxidized ferredoxin + H2O + methylammonium → formaldehyde + Reduced ferredoxin + Ammonium in the cytosol. Methylamine:(acceptor) oxidoreductase (deaminating), encoded by g.24921.CDS.2757.
- NAD+ + Prephenate → 3-(4-hydroxyphenyl)pyruvate + CO2 + NADH in the cytosol. prephenate dehydrogenase (EC 1.3.1.12), encoded by 1156918.4.26_23.peg.
- NADP+ + Prephenate → 3-(4-hydroxyphenyl)pyruvate + CO2 + NADPH in the cytosol. PrephenateNADP+ oxidoreductase(decarboxylating) (EC 1.3.1.13), encoded by g.24921.CDS.636.

Genes: g.24921.CDS.1754, g.24921.CDS.1129, g.24921.CDS.1817, g.24921.CDS.2800, g.24921.CDS.2671, g.24921.CDS.2515, g.24921.CDS.2881, 1156918.4.26_23.peg, g.24921.CDS.2757, g.24921.CDS.636, 1156918.4.121_20.peg, 1156918.4.1696_21.peg, 1156918.4.173_21.peg, 1156918.4.2425_21.peg, 1156918.4.3354_21.peg, 1156918.4.3443_21.peg, 1156918.4.3540_21.peg, 1156918.4.7_21.peg, 1156918.4.895_21.peg